Pathway: Lipopolysaccharide biosynthesis - Helicobacter pylori 52
KEGG pathway hpz00540
Organism: Helicobacter pylori 52 (Prokaryotes > Bacteria > Campylobacterota > Helicobacter)
The steps and any description are KEGG's general ones. This genome's genes are matched to them by orthology.
Class: Metabolism > Glycan biosynthesis and metabolism

[KDO2-lipid A modification pathway (module M00867, complete in this genome)]
1) H. pylori KDO2-lipid A => 1-Dephospho-KDO2-lipid A. H. pylori KDO2-lipid A + H2O <=> 1-Dephospho-KDO2-lipid A + Orthophosphate (R12201, EC 3.1.3.-). Catalysed by lipid A 1-phosphatase: HPKB_0024.
2) 1-Dephospho-KDO2-lipid A => 1-PEtN-KDO2-lipid A. Phosphatidylethanolamine + 1-Dephospho-KDO2-lipid A <=> Diacylglycerol + 1-PEtN-KDO2-lipid A (R12202, EC 2.7.8.43). Catalysed by lipid A ethanolaminephosphotransferase: HPKB_0025.
3) 1-PEtN-KDO2-lipid A => 1-PEtN-KDO-lipid A. 1-PEtN-KDO2-lipid A + H2O <=> 1-PEtN-KDO-lipid A + 3-Deoxy-D-manno-octulosonate (R12219, EC 3.2.1.144). Catalysed by 3-deoxy-D-manno-octulosonic acid-hydrolase: HPKB_0765; 3-deoxy-D-manno-octulosonic acid-hydrolase: HPKB_0764.
4) 1-PEtN-KDO-lipid A => 4'-Dephosphorylated 1-PEtN-KDO-lipid A. 1-PEtN-KDO-lipid A + H2O <=> 4'-Dephosphorylated 1-PEtN-KDO-lipid A + Orthophosphate (R12203, EC 3.1.3.-). Catalysed by lipid A 4'-phosphatase: HPKB_1502.
5) 4'-Dephosphorylated 1-PEtN-KDO-lipid A => H. pylori KDO-lipid A. 4'-Dephosphorylated 1-PEtN-KDO-lipid A + H2O <=> H. pylori KDO-lipid A + (R)-3-(Tetradecanoyloxy)hexadecanoic acid (R12204, EC 3.1.1.-). Catalysed by lipid A 3-O-deacylase: HPKB_0653.

[KDO2-lipid A biosynthesis, Raetz pathway, LpxL-LpxM type (module M00060, partly present)]
1) UDP-N-acetyl-alpha-D-glucosamine => UDP-3-O-(3-hydroxytetradecanoyl)-N-acetylglucosamine. (3R)-3-Hydroxytetradecanoyl-[acyl-carrier protein] + UDP-N-acetyl-alpha-D-glucosamine <=> Acyl-carrier protein + UDP-3-O-(3-hydroxytetradecanoyl)-N-acetylglucosamine (R04567, EC 2.3.1.129). Catalysed by UDP-N-acetylglucosamine acyltransferase: HPKB_0033.
2) UDP-3-O-(3-hydroxytetradecanoyl)-N-acetylglucosamine => UDP-3-O-(3-hydroxytetradecanoyl)-D-glucosamine. UDP-3-O-(3-hydroxytetradecanoyl)-N-acetylglucosamine + H2O <=> UDP-3-O-(3-hydroxytetradecanoyl)-D-glucosamine + Acetate (R04587, EC 3.5.1.108). Catalysed by UDP-3-O-[3-hydroxymyristoyl] N-acetylglucosamine deacetylase: lpxC (HPKB_0400).
3) UDP-3-O-(3-hydroxytetradecanoyl)-D-glucosamine => UDP-2,3-bis(3-hydroxytetradecanoyl)glucosamine. UDP-3-O-(3-hydroxytetradecanoyl)-D-glucosamine + (3R)-3-Hydroxytetradecanoyl-[acyl-carrier protein] <=> UDP-2,3-bis(3-hydroxytetradecanoyl)glucosamine + Acyl-carrier protein (R04550, EC 2.3.1.191). Catalysed by UDP-3-O-[3-hydroxymyristoyl] glucosamine N-acyltransferase: lpxD (HPKB_0204).
4) UDP-2,3-bis(3-hydroxytetradecanoyl)glucosamine => Lipid X. UDP-2,3-bis(3-hydroxytetradecanoyl)glucosamine + H2O <=> UMP + Lipid X (R04549, EC 3.6.1.54). Catalysed by UDP-2,3-diacylglucosamine hydrolase: HPKB_0989.
5) UDP-2,3-bis(3-hydroxytetradecanoyl)glucosamine + Lipid X => Lipid A disaccharide. UDP-2,3-bis(3-hydroxytetradecanoyl)glucosamine + Lipid X <=> UDP + Lipid A disaccharide (R04606, EC 2.4.1.182). Catalysed by lipid-A-disaccharide synthase: lpxB (HPKB_0482).
6) Lipid A disaccharide => 2,3,2'3'-Tetrakis(3-hydroxytetradecanoyl)-D-glucosaminyl-1,6-beta-D-glucosamine 1,4'-bisphosphate. ATP + Lipid A disaccharide <=> ADP + 2,3,2'3'-Tetrakis(3-hydroxytetradecanoyl)-D-glucosaminyl-1,6-beta-D-glucosamine 1,4'-bisphosphate (R04657, EC 2.7.1.130). Catalysed by tetraacyldisaccharide 4'-kinase: lpxK (HPKB_0335).
7) 2,3,2'3'-Tetrakis(3-hydroxytetradecanoyl)-D-glucosaminyl-1,6-beta-D-glucosamine 1,4'-bisphosphate => 3-Deoxy-D-manno-octulosonyl-lipid IV(A). 2,3,2'3'-Tetrakis(3-hydroxytetradecanoyl)-D-glucosaminyl-1,6-beta-D-glucosamine 1,4'-bisphosphate + CMP-3-deoxy-D-manno-octulosonate <=> 3-Deoxy-D-manno-octulosonyl-lipid IV(A) + CMP (R04658, EC 2.4.99.12). Catalysed by 3-deoxy-D-manno-octulosonic-acid transferase: HPKB_0929.
8) 3-Deoxy-D-manno-octulosonyl-lipid IV(A) => KDO2-lipid IVA. 3-Deoxy-D-manno-octulosonyl-lipid IV(A) + CMP-3-deoxy-D-manno-octulosonate <=> KDO2-lipid IVA + CMP (R05074, EC 2.4.99.13). Catalysed by 3-deoxy-D-manno-octulosonic-acid transferase: HPKB_0929.
9) KDO2-lipid IVA => Lauroyl-KDO2-lipid IV(A). Dodecanoyl-[acyl-carrier protein] + KDO2-lipid IVA <=> Lauroyl-KDO2-lipid IV(A) + Acyl-carrier protein (R05146, EC 2.3.1.241). Catalysed by Kdo2-lipid IVA lauroyltransferase/acyltransferase: HPKB_0291.
10) Lauroyl-KDO2-lipid IV(A) => KDO2-lipid A. Reaction R05075. No gene is listed for this step.

[Further reactions]
KDO2-lipid A => KDO2-lipid A 1-(2-aminoethyl diphosphate). Phosphatidylethanolamine + KDO2-lipid A <=> Diacylglycerol + KDO2-lipid A 1-(2-aminoethyl diphosphate) (R11555, EC 2.7.8.43). Catalysed by lipid A ethanolaminephosphotransferase: HPKB_0025.
KDO2-lipid A 1-(2-aminoethyl diphosphate) => KDO2-lipid A 1,4'-bis(2-aminoethyl diphosphate). Phosphatidylethanolamine + KDO2-lipid A 1-(2-aminoethyl diphosphate) <=> Diacylglycerol + KDO2-lipid A 1,4'-bis(2-aminoethyl diphosphate) (R11557, EC 2.7.8.43). Catalysed by lipid A ethanolaminephosphotransferase: HPKB_0025.
KDO2-lipid A => 3'-O-Deacylated KDO2-lipid A. KDO2-lipid A + H2O <=> 3'-O-Deacylated KDO2-lipid A + (R)-3-(Tetradecanoyloxy)tetradecanoic acid (R12196, EC 3.1.1.-). Catalysed by lipid A 3-O-deacylase: HPKB_0653.
Octadecanoyl-[acyl-carrier protein] + H. pylori KDO2-lipid IVA <=> Stearoyl-KDO2-lipid IVA + Acyl-carrier protein (R12193, EC 2.3.1.-). Catalysed by Kdo2-lipid IVA lauroyltransferase/acyltransferase: HPKB_0291.
Stearoyl-KDO2-lipid IVA => H. pylori KDO2-lipid A. Tetradecanoyl-[acp] + Stearoyl-KDO2-lipid IVA <=> H. pylori KDO2-lipid A + Acyl-carrier protein (R12194, EC 2.3.1.-). Catalysed by Kdo2-lipid IVA 3' secondary acyltransferase: HPKB_0281.
3-Deoxy-D-manno-octulosonyl-lipid IV(A) + CMP-3-deoxy-D-manno-octulosonate <=> Di[3-deoxy-D-manno-octulosonyl]-lipid IV(A) + CMP (R06285, EC 2.4.99.13). Catalysed by 3-deoxy-D-manno-octulosonic-acid transferase: HPKB_0929.

[Other genes on the map]
HPKB_0290: lipopolysaccharide heptosyltransferase-1 [K02841; EC 2.4.99.23]
HPKB_1123: lipopolysaccharide heptosyltransferase II [K02843; EC 2.4.99.24]
HPKB_0413: O-antigen ligase [K02847; EC 2.4.99.26]
HPKB_0167: lipopolysaccharide 1,2-glycosyltransferase [K03279; EC 2.4.1.58]
rfaJ (HPKB_1314): lipopolysaccharide 1,2-glucosyltransferase [K03279; EC 2.4.1.58]
HPKB_1477: heptose-I-phosphate ethanolaminephosphotransferase [K19353; EC 2.7.8.-]

[Modules complete in this genome]
KDO2-lipid A biosynthesis, Raetz pathway, non-LpxL-LpxM type (M00866)
KDO2-lipid A modification pathway (M00867)
